Cardiolipin Biosynthesis CL(i-12:0/13:0/17:0/24:0) (SMP0305882)

Organism: Mus musculus
Category: Metabolite Pathway / Metabolic

Summary:
Cardiolipin (CL) is an important component of the inner mitochondrial membrane where it constitutes about 20% of the total lipid composition. It is essential for the optimal function of numerous enzymes that are involved in mitochondrial energy metabolism (Wikipedia). Cardiolipin biosynthesis occurs mainly in the mitochondria, but there also exists an alternative synthesis route for CDP-diacylglycerol that takes place in the endoplasmic reticulum. This second route may supplement this pathway. All membrane-localized enzymes are coloured dark green in the image. First, dihydroxyacetone phosphate (or glycerone phosphate) from glycolysis is used by the cytosolic enzyme glycerol-3-phosphate dehydrogenase [NAD(+)] to synthesize sn-glycerol 3-phosphate. Second, the mitochondrial outer membrane enzyme glycerol-3-phosphate acyltransferase esterifies an acyl-group to the sn-1 position of sn-glycerol 3-phosphate to form 1-acyl-sn-glycerol 3-phosphate (lysophosphatidic acid or LPA). Third, the enzyme 1-acyl-sn-glycerol-3-phosphate acyltransferase converts LPA into phosphatidic acid (PA or 1,2-diacyl-sn-glycerol 3-phosphate) by esterifying an acyl-group to the sn-2 position of the glycerol backbone. PA is then transferred to the inner mitochondrial membrane to continue cardiolipin synthesis. Fourth, magnesium-dependent phosphatidate cytidylyltransferase catalyzes the conversion of PA into CDP-diacylglycerol. Fifth, CDP-diacylglycerol--glycerol-3-phosphate 3-phosphatidyltransferase synthesizes phosphatidylglycerophosphate (PGP). Sixth, phosphatidylglycerophosphatase and protein-tyrosine phosphatase dephosphorylates PGP to form phosphatidylglycerol (PG). Last, cardiolipin synthase catalyzes the synthesis of cardiolipin by transferring a phosphatidyl group from a second CDP-diacylglycerol to PG. It requires a divalent metal cation cofactor.

Reactions among these elements:
1. Dihydroxyacetone phosphate + NADH => Glycerol 3-phosphate + NAD; catalyst: Glycerol-3-phosphate dehydrogenase [NAD(+)], cytoplasmic (Gpd1)
2. Isododecanoyl-CoA + Glycerol 3-phosphate => Coenzyme A + LysoPA(i-12:0/0:0); catalyst: Glycerol-3-phosphate acyltransferase

Proteins:
Glycerol-3-phosphate dehydrogenase [NAD(+)], cytoplasmic (Gpd1, P13707); Glycerol-3-phosphate dehydrogenase [NAD(+)], cytoplasmic (Gpd1, Q5DTS5); 1-Acyl-sn-glycerol-3-phosphate acyltransferase epsilon (Agpat5, Q9D1E8); 1-acyl-sn-glycerol-3-phosphate acyltransferase epsilon (Agpat5, Q8CGN6); Phosphatidate cytidylyltransferase 2 (Cds2, Q99L43); Phosphatidate cytidylyltransferase 2 (Cds2, Q6NSU1); CDP-diacylglycerol--glycerol-3-phosphate 3-phosphatidyltransferase, mitochondrial (Pgs1, Q8BHF7); CDP-diacylglycerol--glycerol-3-phosphate 3-phosphatidyltransferase, mitochondrial (Pgs1, Q8R4R7); Phosphatidylglycerophosphatase and protein-tyrosine phosphatase 1 (Ptpmt1, Q66GT5); Phosphatidylglycerophosphatase and protein-tyrosine phosphatase 1 (Ptpmt1, Q9D622); Glycerol-3-phosphate acyltransferase; Cardiolipin synthase

Genes in the diagram:
Gpam, Crls1

Metabolites:
Coenzyme A; Cytidine monophosphate; Cytidine triphosphate; Dihydroxyacetone phosphate; Glycerol 3-phosphate; Hydrogen Ion; Isododecanoyl-CoA; LysoPA(i-12:0/0:0); NAD; NADH; PG(16:0/16:0); Phosphate; Pyrophosphate; Tridecanoyl-CoA; Water

References:
PMID 3027100, PMID 3755721, PMID 3015943, PMID 1721057, PMID 16682971, PMID 16141072